A KEGG organism pathway
Organism: Bacillus velezensis CAU B946 (Prokaryotes > Bacteria > Bacilli > Bacillus)
Derived from the reference map by orthology, which does not show that the pathway is active here.

Reaction sequence 1
1) D-Glucose 1-phosphate => dTDP-glucose. dTTP + D-Glucose 1-phosphate <=> Diphosphate + dTDP-glucose (R02328, EC 2.7.7.24). Catalysed by glucose-1-phosphate thymidylyltransferase: spsI (BACAU_3533).
2) dTDP-glucose => dTDP-4-oxo-6-deoxy-D-glucose. dTDP-glucose <=> dTDP-4-oxo-6-deoxy-D-glucose + H2O (R06513, EC 4.2.1.46). Catalysed by dTDP-glucose 4,6-dehydratase: spsJ (BACAU_3532).
3) dTDP-4-oxo-6-deoxy-D-glucose <=> dTDP-4-dehydro-beta-L-rhamnose (R06514, EC 5.1.3.13). Catalysed by dTDP-4-dehydrorhamnose 3,5-epimerase: spsL (BACAU_3530).
4) dTDP-4-dehydro-beta-L-rhamnose => dTDP-L-rhamnose. dTDP-L-rhamnose + NADP+ <=> dTDP-4-dehydro-beta-L-rhamnose + NADPH + H+ (R02777, EC 1.1.1.133). Catalysed by dTDP-4-dehydrorhamnose reductase: spsK (BACAU_3531).

Compounds on the reference map, across all species
D-Glucose 1-phosphate; dTDP-4-dehydro-beta-L-rhamnose; dTDP-glucose; dTDP-6-deoxy-beta-L-talose; dTDP-L-rhamnose; dTDP-4-amino-4,6-dideoxy-D-glucose; dTDP-D-glucuronate; dTDP-3,4-dioxo-2,6-dideoxy-D-glucose; dTDP-D-fucose; dTDP-4-dimethylamino-4,6-dideoxy-5-C-methyl-D-allose; dTDP-4-oxo-5-C-methyl-L-rhamnose; dTDP-4-amino-4,6-dideoxy-5-C-methyl-D-allose; dTDP-4-oxo-6-deoxy-D-glucose; dTDP-3-oxo-6-deoxy-D-glucose; dTDP-3-oxo-4,6-dideoxy-D-glucose; dTDP-3-amino-3,4,6-trideoxy-D-glucose; dTDP-D-desosamine; dTDP-6-deoxy-D-allose; dTDP-3-methyl-4-oxo-2,6-dideoxy-L-allose; dTDP-L-mycarose; Maltol; dTDP-L-megosamine; dTDP-L-olivose; dTDP-L-oleandrose; dTDP-4-oxo-2,6-dideoxy-D-glucose; dTDP-3-amino-3,6-dideoxy-D-glucose; dTDP-4-oxo-6-deoxy-D-allose; dTDP-4-oxo-2,6-dideoxy-L-mannose; dTDP-4-oxo-2,6-dideoxy-D-allose; dTDP-D-mycaminose; dTDP-3-amino-2,3,6-trideoxy-4-keto-D-glucose; dTDP-5-dimethyl-L-lyxose; dTDP-3-oxo-2,6-dideoxy-D-glucose; dTDP-2,6-dideoxy-D-kanosamine; dTDP-D-angolosamine; dTDP-4-oxo-2,3,6-trideoxy-D-glucose; dTDP-4-amino-2,3,4,6-tetradeoxy-D-glucose; dTDP-D-forosamine; dTDP-3-methyl-4-oxo-2,6-dideoxy-D-glucose; dTDP-3-amino-3,6-dideoxy-alpha-D-galactopyranose; dTDP-3-dimethylamino-3,6-dideoxy-alpha-D-galactopyranose; dTDP-3-dehydro-6-deoxy-alpha-D-galactopyranose; dTDP-3-acetamido-3,6-dideoxy-alpha-D-galactopyranose; dTDP-alpha-D-fucofuranose; dTDP-3-O-methyl-4-oxo-2,6-dideoxy-L-mannose; dTDP-3-N,N-dimethylamino-2,3,6-trideoxy-4-keto-D-glucose; dTDP-3-N,N-dimethylamino-4-oxo-2,3,6-trideoxy-L-allose; dTDP-4-hydroxyamino-4,6-dideoxy-alpha-D-glucose; dTDP-4-deoxy-4-thio-alpha-D-digitoxose; dTDP-3-O-methyl-beta-L-rhamnose; dTDP-4-oxo-alpha-D-xylose; dTDP-4-oxo-2-deoxy-alpha-D-pentos-2-ene; dTDP-4-oxo-2-deoxy-beta-L-xylose; dTDP-4-amino-2,4-dideoxy-beta-L-xylose; dTDP-4-methylamino-2,4-dideoxy-beta-L-xylose; dTDP-4-ethylamino-3-O-methyl-2,4-dideoxy-L-threo-pentopyranose; dTDP-3-methyl-4-oxo-alpha-D-ribopyranose; dTDP-madurosamine

Name of this pathway: Polyketide sugar unit biosynthesis - Bacillus velezensis CAU B946
KEGG pathway baq00523
Class: Metabolism > Metabolism of terpenoids and polyketides

Modules complete in this genome
  dTDP-L-Rha biosynthesis, Glc-1P => dTDP-L-Rha (M00793)

Related pathways
  Novobiocin biosynthesis; Amino sugar and nucleotide sugar metabolism; Streptomycin biosynthesis
